Pathway: Purine metabolism - Chlamydia trachomatis A/363
KEGG pathway ctrq00230
Organism: Chlamydia trachomatis A/363 (Prokaryotes > Bacteria > Chlamydiota > Chlamydia)
Derived from the reference map by orthology, which does not show that the pathway is active here.
Class: Metabolism > Nucleotide metabolism

[Deoxyribonucleotide biosynthesis, ADP/GDP/CDP/UDP => dATP/dGTP/dCTP/dUTP (module M00053, complete in this genome)]
Step 1: ADP => dADP. dADP + Thioredoxin disulfide + H2O <=> Thioredoxin + ADP (R02017, EC 1.17.4.1). Catalysed by ribonucleoside-diphosphate reductase alpha chain: A363_00892; ribonucleoside-diphosphate reductase beta chain: A363_00893.
Step 2: dADP <=> dATP. ATP + dADP <=> ADP + dATP (R01137, EC 2.7.4.6). Catalysed by nucleoside-diphosphate kinase: A363_00540.
Step 3: New starting compound: GDP => dGDP. dGDP + Thioredoxin disulfide + H2O <=> GDP + Thioredoxin (R02019, EC 1.17.4.1). Catalysed by ribonucleoside-diphosphate reductase alpha chain: A363_00892; ribonucleoside-diphosphate reductase beta chain: A363_00893.
Step 4: dGDP <=> dGTP. ATP + dGDP <=> ADP + dGTP (R01857, EC 2.7.4.6). Catalysed by nucleoside-diphosphate kinase: A363_00540.
Step 5: New starting compound: CDP => dCDP. dCDP + Thioredoxin disulfide + H2O <=> Thioredoxin + CDP (R02024, EC 1.17.4.1). Catalysed by ribonucleoside-diphosphate reductase alpha chain: A363_00892; ribonucleoside-diphosphate reductase beta chain: A363_00893.
Step 6: dCDP => dCTP. ATP + dCDP <=> ADP + dCTP (R02326, EC 2.7.4.6). Catalysed by nucleoside-diphosphate kinase: A363_00540.
Step 7: New starting compound: UDP => dUDP. dUDP + Thioredoxin disulfide + H2O <=> Thioredoxin + UDP (R02018, EC 1.17.4.1). Catalysed by ribonucleoside-diphosphate reductase alpha chain: A363_00892; ribonucleoside-diphosphate reductase beta chain: A363_00893.
Step 8: dUDP => dUTP. ATP + dUDP <=> ADP + dUTP (R02331, EC 2.7.4.6). Catalysed by nucleoside-diphosphate kinase: A363_00540.

[Adenine ribonucleotide degradation, AMP => Urate (module M00958, partly present)]
Step 1: AMP => IMP. Reaction R00181. No gene is listed for this step.
Step 2: IMP => Inosine. IMP + H2O <=> Inosine + Orthophosphate (R01126, EC 3.1.3.5). Catalysed by 5'/3'-nucleotidase: A363_00233.
Step 3: From the substrate of step 1: AMP => Adenosine. AMP + H2O <=> Adenosine + Orthophosphate (R00183, EC 3.1.3.5). Catalysed by 5'/3'-nucleotidase: A363_00233.
Step 4: Adenosine => Inosine. Adenosine + H2O <=> Inosine + Ammonia (R01560, EC 3.5.4.4). Catalysed by purine-nucleoside/S-methyl-5'-thioadenosine phosphorylase / adenosine deaminase: A363_00058.
Step 5: Inosine <=> Hypoxanthine. Inosine + Orthophosphate <=> Hypoxanthine + alpha-D-Ribose 1-phosphate (R01863, EC 2.4.2.1). Catalysed by purine-nucleoside/S-methyl-5'-thioadenosine phosphorylase / adenosine deaminase: A363_00058.
Step 6: Hypoxanthine => Xanthine. Reaction R01768 or R01769. No gene is listed for this step.
Step 7: Xanthine => Urate. Reaction R02103 or R02107. No gene is listed for this step.

[Adenine ribonucleotide biosynthesis, IMP => ADP,ATP (module M00049, partly present)]
Step 1: IMP => N6-(1,2-Dicarboxyethyl)-AMP. Reaction R01135. No gene is listed for this step.
Step 2: N6-(1,2-Dicarboxyethyl)-AMP => AMP. Reaction R01083. No gene is listed for this step.
Step 3: AMP <=> ADP. ATP + AMP <=> 2 ADP (R00127, EC 2.7.4.3). Catalysed by adenylate kinase: A363_00132.
Step 4: ADP <=> ATP. ATP + NDP <=> ADP + Nucleoside triphosphate (R00331, EC 2.7.4.6). Catalysed by nucleoside-diphosphate kinase: A363_00540.

[Guanine ribonucleotide biosynthesis, IMP => GDP,GTP (module M00050, partly present)]
Step 1: IMP => Xanthosine 5'-phosphate. Reaction R01130. No gene is listed for this step.
Step 2: Xanthosine 5'-phosphate => GMP. Reaction R01230 or R01231. No gene is listed for this step.
Step 3: GMP <=> GDP. ATP + GMP <=> ADP + GDP (R00332, EC 2.7.4.8). Catalysed by guanylate kinase: A363_00032.
Step 4: GDP <=> GTP. ATP + GDP <=> ADP + GTP (R00330, EC 2.7.4.6). Catalysed by nucleoside-diphosphate kinase: A363_00540.

[Guanine ribonucleotide degradation, GMP => Urate (module M00959, partly present)]
Step 1: GMP => Guanosine. GMP + H2O <=> Guanosine + Orthophosphate (R01227, EC 3.1.3.5). Catalysed by 5'/3'-nucleotidase: A363_00233.
Step 2: Guanosine <=> Guanine. Guanosine + Orthophosphate <=> Guanine + alpha-D-Ribose 1-phosphate (R02147, EC 2.4.2.1). Catalysed by purine-nucleoside/S-methyl-5'-thioadenosine phosphorylase / adenosine deaminase: A363_00058.
Step 3: Guanine => Xanthine. Reaction R01676. No gene is listed for this step.
Step 4: Xanthine => Urate. Reaction R02103 or R02107. No gene is listed for this step.

[Further reactions]
AMP => Adenine. AMP + H2O <=> Adenine + D-Ribose 5-phosphate (R00182, EC 3.2.2.4). Catalysed by AMP nucleosidase: A363_00812.
dAMP <=> dADP. ATP + dAMP <=> ADP + dADP (R01547, EC 2.7.4.3). Catalysed by adenylate kinase: A363_00132.
dAMP <=> Deoxyadenosine. dAMP + H2O <=> Deoxyadenosine + Orthophosphate (R02088, EC 3.1.3.5). Catalysed by 5'/3'-nucleotidase: A363_00233.
Adenosine <=> Adenine. Adenosine + Orthophosphate <=> Adenine + alpha-D-Ribose 1-phosphate (R01561, EC 2.4.2.1). Catalysed by purine-nucleoside/S-methyl-5'-thioadenosine phosphorylase / adenosine deaminase: A363_00058.
Xanthosine 5'-phosphate => Xanthosine. Xanthosine 5'-phosphate + H2O <=> Xanthosine + Orthophosphate (R02719, EC 3.1.3.5). Catalysed by 5'/3'-nucleotidase: A363_00233.
dGTP => dGMP. dGTP + H2O <=> dGMP + Diphosphate (R01855, EC 3.6.1.-). Catalysed by XTP/dITP diphosphohydrolase: A363_00650.
dGMP <=> Deoxyguanosine. dGMP + H2O <=> Deoxyguanosine + Orthophosphate (R01968, EC 3.1.3.5). Catalysed by 5'/3'-nucleotidase: A363_00233.
dGMP <=> dGDP. ATP + dGMP <=> ADP + dGDP (R02090, EC 2.7.4.8). Catalysed by guanylate kinase: A363_00032.
dZMP => dZDP. dZMP + ATP <=> dZDP + ADP (R12852, EC 2.7.4.8). Catalysed by guanylate kinase: A363_00032.
dZDP => dZTP. dZDP + ATP <=> dZTP + ADP (R12853, EC 2.7.4.6). Catalysed by nucleoside-diphosphate kinase: A363_00540.
IDP <=> ITP. ATP + IDP <=> ADP + ITP (R00722, EC 2.7.4.6). Catalysed by nucleoside-diphosphate kinase: A363_00540.
ITP => IMP. ITP + H2O <=> IMP + Diphosphate (R00720, EC 3.6.1.66). Catalysed by XTP/dITP diphosphohydrolase: A363_00650.
XTP => Xanthosine 5'-phosphate. XTP + H2O <=> Xanthosine 5'-phosphate + Diphosphate (R02720, EC 3.6.1.66). Catalysed by XTP/dITP diphosphohydrolase: A363_00650.
dIDP <=> dITP. ATP + dIDP <=> ADP + dITP (R03530, EC 2.7.4.6). Catalysed by nucleoside-diphosphate kinase: A363_00540.
dITP => 2'-Deoxyinosine 5'-phosphate. dITP + H2O <=> 2'-Deoxyinosine 5'-phosphate + Diphosphate (R03531, EC 3.6.1.66). Catalysed by XTP/dITP diphosphohydrolase: A363_00650.
3'-AMP => Adenosine. 3'-AMP + H2O <=> Adenosine + Orthophosphate (R01562, EC 3.1.3.6). Catalysed by 5'/3'-nucleotidase: A363_00233.
Guanosine 3'-phosphate => Guanosine. Guanosine 3'-phosphate + H2O <=> Guanosine + Orthophosphate (R02148, EC 3.1.3.6). Catalysed by 5'/3'-nucleotidase: A363_00233.

[Modules complete in this genome]
Deoxyribonucleotide biosynthesis, ADP/GDP/CDP/UDP => dATP/dGTP/dCTP/dUTP (M00053)
